Biosynthesis of amino acids - Pseudosulfitobacter pseudonitzschiae
KEGG pathway spse01230
Organism: Pseudosulfitobacter pseudonitzschiae (Prokaryotes > Bacteria > Alphaproteobacteria > Pseudosulfitobacter)
Genes are placed on KEGG's reference pathway by orthology. The organism may not use every step.
Class: Pathway map

This map presents a modular architecture of the biosynthesis pathways of twenty amino acids, which may be viewed as consisting of the core part and its extensions. The core part is the KEGG module for conversion of three-carbon compounds from glyceraldehyde-3P to pyruvate, together with the pathways around serine and glycine. This KEGG module is the most conserved one in the KEGG MODULE database and is found in almost all the completely sequenced genomes. The extensions are the pathways containing the reaction modules RM001, RM033, RM032, and RM002 for biosynthesis of branched-chain amino acids (left) and basic amino acids (bottom), and the pathways for biosynthesis of histidine and aromatic amino acids (top right). It is interesting to note that the so-called essential amino acids that cannot be synthesized in human and other organisms generally appear in these extensions. Furthermore, the bottom extension of basic amino acids appears to be most divergent containing multiple pathways for lysine biosynthesis and multiple gene sets for arginine biosynthesis.

[Valine/isoleucine biosynthesis, pyruvate => valine / 2-oxobutanoate => isoleucine (module M00019, complete in this genome)]
(1) Pyruvate => (S)-2-Acetolactate. (S)-2-Acetolactate + CO2 <=> 2 Pyruvate (R00226, EC 2.2.1.6). Catalysed by acetolactate synthase I/II/III large subunit: budB (SULPSESMR1_00449), ilvI (SULPSESMR1_01244), ilvG (SULPSESMR1_03852), ilvI (SULPSESMR1_03948), ilvX (SULPSESMR1_04462); acetolactate synthase I/III small subunit: ilvH (SULPSESMR1_01243).
(2) (S)-2-Acetolactate <=> 3-Hydroxy-3-methyl-2-oxobutanoic acid (R05071, EC 1.1.1.86). Catalysed by ketol-acid reductoisomerase: ilvC (SULPSESMR1_00864).
(3) 3-Hydroxy-3-methyl-2-oxobutanoic acid => (R)-2,3-Dihydroxy-3-methylbutanoate. (R)-2,3-Dihydroxy-3-methylbutanoate + NADP+ <=> 3-Hydroxy-3-methyl-2-oxobutanoic acid + NADPH + H+ (R04440, EC 1.1.1.86). Catalysed by ketol-acid reductoisomerase: ilvC.
* Alternative to steps 2-3: (S)-2-Acetolactate => (R)-2,3-Dihydroxy-3-methylbutanoate. (R)-2,3-Dihydroxy-3-methylbutanoate + NADP+ <=> (S)-2-Acetolactate + NADPH + H+ (R04439, EC 1.1.1.86). Catalysed by ketol-acid reductoisomerase: ilvC.
(4) (R)-2,3-Dihydroxy-3-methylbutanoate => 3-Methyl-2-oxobutanoic acid. (R)-2,3-Dihydroxy-3-methylbutanoate <=> 3-Methyl-2-oxobutanoic acid + H2O (R04441, EC 4.2.1.9). Catalysed by dihydroxy-acid dehydratase: ilvD (SULPSESMR1_03322).
(5) 3-Methyl-2-oxobutanoic acid <=> L-Valine. L-Valine + 2-Oxoglutarate <=> 3-Methyl-2-oxobutanoic acid + L-Glutamate (R01214, EC 2.6.1.42). Catalysed by branched-chain amino acid aminotransferase: ilvE (SULPSESMR1_00425), ilvE (SULPSESMR1_01334), ilvE (SULPSESMR1_03026).
(6) New starting compound: 2-Oxobutanoate => (S)-2-Aceto-2-hydroxybutanoate. Pyruvate + 2-Oxobutanoate <=> (S)-2-Aceto-2-hydroxybutanoate + CO2 (R08648, EC 2.2.1.6). Catalysed by acetolactate synthase I/II/III large subunit: budB, ilvI, ilvG, ilvX; acetolactate synthase I/III small subunit: ilvH.
(7) (S)-2-Aceto-2-hydroxybutanoate <=> (R)-3-Hydroxy-3-methyl-2-oxopentanoate (R05069, EC 1.1.1.86). Catalysed by ketol-acid reductoisomerase: ilvC.
(8) (R)-3-Hydroxy-3-methyl-2-oxopentanoate => (R)-2,3-Dihydroxy-3-methylpentanoate. (R)-2,3-Dihydroxy-3-methylpentanoate + NADP+ <=> (R)-3-Hydroxy-3-methyl-2-oxopentanoate + NADPH + H+ (R05068, EC 1.1.1.86). Catalysed by ketol-acid reductoisomerase: ilvC.
(9) (R)-2,3-Dihydroxy-3-methylpentanoate => (S)-3-Methyl-2-oxopentanoic acid. (R)-2,3-Dihydroxy-3-methylpentanoate <=> (S)-3-Methyl-2-oxopentanoic acid + H2O (R05070, EC 4.2.1.9). Catalysed by dihydroxy-acid dehydratase: ilvD.
(10) (S)-3-Methyl-2-oxopentanoic acid <=> L-Isoleucine. L-Isoleucine + 2-Oxoglutarate <=> (S)-3-Methyl-2-oxopentanoic acid + L-Glutamate (R02199, EC 2.6.1.42). Catalysed by branched-chain amino acid aminotransferase: ilvE.

[Lysine biosynthesis, succinyl-DAP pathway, aspartate => lysine (module M00016, complete in this genome)]
(1) L-Aspartate => 4-Phospho-L-aspartate. ATP + L-Aspartate <=> ADP + 4-Phospho-L-aspartate (R00480, EC 2.7.2.4). Catalysed by aspartate kinase: lysC (SULPSESMR1_02143).
(2) 4-Phospho-L-aspartate => L-Aspartate 4-semialdehyde. L-Aspartate 4-semialdehyde + Orthophosphate + NADP+ <=> 4-Phospho-L-aspartate + NADPH + H+ (R02291, EC 1.2.1.11). Catalysed by aspartate-semialdehyde dehydrogenase: asd2 (SULPSESMR1_03002).
(3) L-Aspartate 4-semialdehyde => (2S,4S)-4-Hydroxy-2,3,4,5-tetrahydrodipicolinate. L-Aspartate 4-semialdehyde + Pyruvate <=> (2S,4S)-4-Hydroxy-2,3,4,5-tetrahydrodipicolinate + H2O (R10147, EC 4.3.3.7). Catalysed by 4-hydroxy-tetrahydrodipicolinate synthase: dapA (SULPSESMR1_03475), SULPSESMR1_03839, dapA (SULPSESMR1_04330).
(4) (2S,4S)-4-Hydroxy-2,3,4,5-tetrahydrodipicolinate => 2,3,4,5-Tetrahydrodipicolinate. 2,3,4,5-Tetrahydrodipicolinate + NAD+ + H2O <=> (2S,4S)-4-Hydroxy-2,3,4,5-tetrahydrodipicolinate + NADH + H+ (R04198, EC 1.17.1.8). Catalysed by 4-hydroxy-tetrahydrodipicolinate reductase: dapB (SULPSESMR1_02920). Alternatively: 2,3,4,5-Tetrahydrodipicolinate + NADP+ + H2O <=> (2S,4S)-4-Hydroxy-2,3,4,5-tetrahydrodipicolinate + NADPH + H+ (R04199, EC 1.17.1.8). Catalysed by 4-hydroxy-tetrahydrodipicolinate reductase: dapB.
(5) 2,3,4,5-Tetrahydrodipicolinate => N-Succinyl-2-L-amino-6-oxoheptanedioate. Succinyl-CoA + 2,3,4,5-Tetrahydrodipicolinate + H2O <=> CoA + N-Succinyl-2-L-amino-6-oxoheptanedioate (R04365, EC 2.3.1.117). Catalysed by 2,3,4,5-tetrahydropyridine-2,6-dicarboxylate N-succinyltransferase: dapD (SULPSESMR1_03255).
(6) N-Succinyl-2-L-amino-6-oxoheptanedioate => N-Succinyl-LL-2,6-diaminoheptanedioate. N-Succinyl-LL-2,6-diaminoheptanedioate + 2-Oxoglutarate <=> N-Succinyl-2-L-amino-6-oxoheptanedioate + L-Glutamate (R04475, EC 2.6.1.17). Catalysed by acetylornithine/N-succinyldiaminopimelate aminotransferase: aruC (SULPSESMR1_00453).
(7) N-Succinyl-LL-2,6-diaminoheptanedioate => LL-2,6-Diaminoheptanedioate. N-Succinyl-LL-2,6-diaminoheptanedioate + H2O <=> Succinate + LL-2,6-Diaminoheptanedioate (R02734, EC 3.5.1.18). Catalysed by succinyl-diaminopimelate desuccinylase: dapE (SULPSESMR1_03135), dapE (SULPSESMR1_03261).
(8) LL-2,6-Diaminoheptanedioate <=> meso-2,6-Diaminoheptanedioate (R02735, EC 5.1.1.7). Catalysed by diaminopimelate epimerase: dapF (SULPSESMR1_03007).
(9) meso-2,6-Diaminoheptanedioate => L-Lysine. meso-2,6-Diaminoheptanedioate <=> L-Lysine + CO2 (R00451, EC 4.1.1.20). Catalysed by diaminopimelate decarboxylase: lysA (SULPSESMR1_00373).

[Histidine biosynthesis, PRPP => histidine (module M00026, complete in this genome)]
(1) 5-Phospho-alpha-D-ribose 1-diphosphate => 1-(5-Phospho-D-ribosyl)-ATP. 1-(5-Phospho-D-ribosyl)-ATP + Diphosphate <=> ATP + 5-Phospho-alpha-D-ribose 1-diphosphate (R01071, EC 2.4.2.17). Catalysed by ATP phosphoribosyltransferase: hisG (SULPSESMR1_00324); ATP phosphoribosyltransferase regulatory subunit: hisZ (SULPSESMR1_00323).
(2) 1-(5-Phospho-D-ribosyl)-ATP => Phosphoribosyl-AMP. 1-(5-Phospho-D-ribosyl)-ATP + H2O <=> Phosphoribosyl-AMP + Diphosphate (R04035, EC 3.6.1.31). Catalysed by phosphoribosyl-ATP pyrophosphohydrolase: hisE (SULPSESMR1_01977).
(3) Phosphoribosyl-AMP => 5-(5-Phospho-D-ribosylaminoformimino)-1-(5-phosphoribosyl)-imidazole-4-carboxamide. Phosphoribosyl-AMP + H2O <=> 5-(5-Phospho-D-ribosylaminoformimino)-1-(5-phosphoribosyl)-imidazole-4-carboxamide (R04037, EC 3.5.4.19). Catalysed by phosphoribosyl-AMP cyclohydrolase: hisI (SULPSESMR1_01669).
(4) 5-(5-Phospho-D-ribosylaminoformimino)-1-(5-phosphoribosyl)-imidazole-4-carboxamide <=> N-(5'-Phospho-D-1'-ribulosylformimino)-5-amino-1-(5''-phospho-D-ribosyl)-4-imidazolecarboxamide (R04640, EC 5.3.1.16). Catalysed by phosphoribosylformimino-5-aminoimidazole carboxamide ribotide isomerase: hisA (SULPSESMR1_01975).
(5) N-(5'-Phospho-D-1'-ribulosylformimino)-5-amino-1-(5''-phospho-D-ribosyl)-4-imidazolecarboxamide => D-erythro-1-(Imidazol-4-yl)glycerol 3-phosphate. N-(5'-Phospho-D-1'-ribulosylformimino)-5-amino-1-(5''-phospho-D-ribosyl)-4-imidazolecarboxamide + L-Glutamine <=> D-erythro-1-(Imidazol-4-yl)glycerol 3-phosphate + 1-(5'-Phosphoribosyl)-5-amino-4-imidazolecarboxamide + L-Glutamate (R04558, EC 4.3.2.10). Catalysed by imidazole glycerol-phosphate synthase subunit HisF: hisF (SULPSESMR1_01976); imidazole glycerol-phosphate synthase subunit HisH: hisH (SULPSESMR1_01972).
(6) D-erythro-1-(Imidazol-4-yl)glycerol 3-phosphate => 3-(Imidazol-4-yl)-2-oxopropyl phosphate. D-erythro-1-(Imidazol-4-yl)glycerol 3-phosphate <=> 3-(Imidazol-4-yl)-2-oxopropyl phosphate + H2O (R03457, EC 4.2.1.19). Catalysed by imidazoleglycerol-phosphate dehydratase: hisB (SULPSESMR1_01971).
(7) 3-(Imidazol-4-yl)-2-oxopropyl phosphate => L-Histidinol phosphate. L-Histidinol phosphate + 2-Oxoglutarate <=> 3-(Imidazol-4-yl)-2-oxopropyl phosphate + L-Glutamate (R03243, EC 2.6.1.9). Catalysed by histidinol-phosphate aminotransferase: hisC (SULPSESMR1_02094), hisC (SULPSESMR1_02432).
(8) L-Histidinol phosphate => L-Histidinol. L-Histidinol phosphate + H2O <=> L-Histidinol + Orthophosphate (R03013, EC 3.1.3.15). Catalysed by histidinol-phosphatase: hisN (SULPSESMR1_04425).
(9) L-Histidinol => L-Histidinal. L-Histidinol + NAD+ <=> L-Histidinal + NADH + H+ (R03012, EC 1.1.1.23). Catalysed by histidinol dehydrogenase: hisD (SULPSESMR1_00224).
(10) L-Histidinal => L-Histidine. L-Histidinal + H2O + NAD+ <=> L-Histidine + NADH + H+ (R01163, EC 1.1.1.23). Catalysed by histidinol dehydrogenase: hisD.

[Shikimate pathway, phosphoenolpyruvate + erythrose-4P => chorismate (module M00022, complete in this genome)]
(1) Phosphoenolpyruvate + D-Erythrose 4-phosphate => 2-Dehydro-3-deoxy-D-arabino-heptonate 7-phosphate. Phosphoenolpyruvate + D-Erythrose 4-phosphate + H2O <=> 2-Dehydro-3-deoxy-D-arabino-heptonate 7-phosphate + Orthophosphate (R01826, EC 2.5.1.54). Catalysed by 3-deoxy-7-phosphoheptulonate synthase: aroH (SULPSESMR1_01542).
(2) 2-Dehydro-3-deoxy-D-arabino-heptonate 7-phosphate => 3-Dehydroquinate. 2-Dehydro-3-deoxy-D-arabino-heptonate 7-phosphate <=> 3-Dehydroquinate + Orthophosphate (R03083, EC 4.2.3.4). Catalysed by 3-dehydroquinate synthase: aroB (SULPSESMR1_01721).
(3) 3-Dehydroquinate => 3-Dehydroshikimate. 3-Dehydroquinate <=> 3-Dehydroshikimate + H2O (R03084, EC 4.2.1.10). Catalysed by 3-dehydroquinate dehydratase II: yqhS (SULPSESMR1_01503).
(4) 3-Dehydroshikimate => Shikimate. Shikimate + NADP+ <=> 3-Dehydroshikimate + NADPH + H+ (R02413, EC 1.1.1.25). Catalysed by shikimate dehydrogenase: aroE (SULPSESMR1_03190).
(5) Shikimate => Shikimate 3-phosphate. ATP + Shikimate <=> ADP + Shikimate 3-phosphate (R02412, EC 2.7.1.71). Catalysed by shikimate kinase: aroK (SULPSESMR1_01722).
(6) Shikimate 3-phosphate => 5-O-(1-Carboxyvinyl)-3-phosphoshikimate. Phosphoenolpyruvate + Shikimate 3-phosphate <=> Orthophosphate + 5-O-(1-Carboxyvinyl)-3-phosphoshikimate (R03460, EC 2.5.1.19). Catalysed by 3-phosphoshikimate 1-carboxyvinyltransferase: aroA (SULPSESMR1_02289).
(7) 5-O-(1-Carboxyvinyl)-3-phosphoshikimate => Chorismate. 5-O-(1-Carboxyvinyl)-3-phosphoshikimate <=> Chorismate + Orthophosphate (R01714, EC 4.2.3.5). Catalysed by chorismate synthase: aroC (SULPSESMR1_03020).

[Tryptophan biosynthesis, chorismate => tryptophan (module M00023, complete in this genome)]
(1) Chorismate => Anthranilate. Chorismate + Ammonia <=> Anthranilate + Pyruvate + H2O (R00985, EC 4.1.3.27). Catalysed by anthranilate synthase component I: trpE (SULPSESMR1_01775); anthranilate synthase component II: trpG (SULPSESMR1_01778). Alternatively: Chorismate + L-Glutamine <=> Anthranilate + Pyruvate + L-Glutamate (R00986, EC 4.1.3.27). Catalysed by anthranilate synthase component I: trpE; anthranilate synthase component II: trpG.
(2) Anthranilate => N-(5-Phospho-D-ribosyl)anthranilate. N-(5-Phospho-D-ribosyl)anthranilate + Diphosphate <=> Anthranilate + 5-Phospho-alpha-D-ribose 1-diphosphate (R01073, EC 2.4.2.18). Catalysed by anthranilate phosphoribosyltransferase: trpD (SULPSESMR1_01779).
(3) N-(5-Phospho-D-ribosyl)anthranilate <=> 1-(2-Carboxyphenylamino)-1-deoxy-D-ribulose 5-phosphate (R03509, EC 5.3.1.24). Catalysed by phosphoribosylanthranilate isomerase: trpF (SULPSESMR1_02282).
(4) 1-(2-Carboxyphenylamino)-1-deoxy-D-ribulose 5-phosphate => Indoleglycerol phosphate. 1-(2-Carboxyphenylamino)-1-deoxy-D-ribulose 5-phosphate <=> Indoleglycerol phosphate + CO2 + H2O (R03508, EC 4.1.1.48). Catalysed by indole-3-glycerol phosphate synthase: trpC (SULPSESMR1_01780).
(5) Indoleglycerol phosphate => L-Tryptophan. L-Serine + Indoleglycerol phosphate <=> L-Tryptophan + D-Glyceraldehyde 3-phosphate + H2O (R02722, EC 4.2.1.20). Catalysed by tryptophan synthase alpha chain: trpA (SULPSESMR1_02271); tryptophan synthase beta chain: trpB (SULPSESMR1_02281).

[Ornithine biosynthesis, glutamate => ornithine (module M00028, complete in this genome)]
(1) L-Glutamate => N-Acetyl-L-glutamate. Acetyl-CoA + L-Glutamate <=> CoA + N-Acetyl-L-glutamate (R00259, EC 2.3.1.1). Catalysed by glutamate N-acetyltransferase / amino-acid N-acetyltransferase: argJ (SULPSESMR1_03109); N-acetylglutamate synthase: SULPSESMR1_03452.
(2) N-Acetyl-L-glutamate => N-Acetyl-L-glutamate 5-phosphate. ATP + N-Acetyl-L-glutamate <=> ADP + N-Acetyl-L-glutamate 5-phosphate (R02649, EC 2.7.2.8). Catalysed by acetylglutamate kinase: argB (SULPSESMR1_02566).
(3) N-Acetyl-L-glutamate 5-phosphate => N-Acetyl-L-glutamate 5-semialdehyde. N-Acetyl-L-glutamate 5-semialdehyde + Orthophosphate + NADP+ <=> N-Acetyl-L-glutamate 5-phosphate + NADPH + H+ (R03443, EC 1.2.1.38). Catalysed by N-acetyl-gamma-glutamyl-phosphate reductase: argC (SULPSESMR1_01796).
(4) N-Acetyl-L-glutamate 5-semialdehyde => N-Acetylornithine. N-Acetylornithine + 2-Oxoglutarate <=> N-Acetyl-L-glutamate 5-semialdehyde + L-Glutamate (R02283, EC 2.6.1.11). Catalysed by acetylornithine/N-succinyldiaminopimelate aminotransferase: aruC.
(5) N-Acetylornithine => L-Ornithine. N-Acetylornithine + H2O <=> Acetate + L-Ornithine (R00669, EC 3.5.1.16). Catalysed by acetylornithine deacetylase: ylmB (SULPSESMR1_01353), argE (SULPSESMR1_01897), argE (SULPSESMR1_03272). Alternatively: N-Acetylornithine + L-Glutamate <=> L-Ornithine + N-Acetyl-L-glutamate (R02282, EC 2.3.1.35). Catalysed by glutamate N-acetyltransferase / amino-acid N-acetyltransferase: argJ.

[Glycolysis, core module involving three-carbon compounds (module M00002, complete in this genome)]
(1) Glycerone phosphate <=> D-Glyceraldehyde 3-phosphate. D-Glyceraldehyde 3-phosphate <=> Glycerone phosphate (R01015, EC 5.3.1.1). Catalysed by triosephosphate isomerase (TIM): tpiA (SULPSESMR1_01170).
(2) D-Glyceraldehyde 3-phosphate <=> 3-Phospho-D-glyceroyl phosphate. D-Glyceraldehyde 3-phosphate + Orthophosphate + NAD+ <=> 3-Phospho-D-glyceroyl phosphate + NADH + H+ (R01061, EC 1.2.1.12). Catalysed by glyceraldehyde 3-phosphate dehydrogenase (phosphorylating): gap (SULPSESMR1_01134), gapB (SULPSESMR1_01136).
(3) 3-Phospho-D-glyceroyl phosphate <=> 3-Phospho-D-glycerate. ATP + 3-Phospho-D-glycerate <=> ADP + 3-Phospho-D-glyceroyl phosphate (R01512, EC 2.7.2.3). Catalysed by phosphoglycerate kinase: pgk (SULPSESMR1_01106).
(4) 3-Phospho-D-glycerate <=> 2-Phospho-D-glycerate. 2-Phospho-D-glycerate <=> 3-Phospho-D-glycerate (R01518, EC 5.4.2.11, 5.4.2.12). Catalysed by 2,3-bisphosphoglycerate-independent phosphoglycerate mutase: gpmI (SULPSESMR1_03315); 2,3-bisphosphoglycerate-dependent phosphoglycerate mutase: pspB (SULPSESMR1_01506).
(5) 2-Phospho-D-glycerate <=> Phosphoenolpyruvate. 2-Phospho-D-glycerate <=> Phosphoenolpyruvate + H2O (R00658, EC 4.2.1.11). Catalysed by enolase 1/2/3: eno (SULPSESMR1_01299).
(6) Phosphoenolpyruvate => Pyruvate. ATP + Pyruvate <=> ADP + Phosphoenolpyruvate (R00200, EC 2.7.1.40). Catalysed by pyruvate kinase: ttuE (SULPSESMR1_03503).

[Pentose phosphate pathway, non-oxidative phase, fructose-6P => ribose-5P (module M00007, complete in this genome)]
(1) D-Fructose 6-phosphate + D-Glyceraldehyde 3-phosphate <=> D-Erythrose 4-phosphate + D-Xylulose 5-phosphate (R01067, EC 2.2.1.1). Catalysed by transketolase: tktB (SULPSESMR1_00541), dxs (SULPSESMR1_00542), tktA (SULPSESMR1_01138).
(2) D-Erythrose 4-phosphate + D-Fructose 6-phosphate <=> Sedoheptulose 7-phosphate + D-Glyceraldehyde 3-phosphate. Sedoheptulose 7-phosphate + D-Glyceraldehyde 3-phosphate <=> D-Erythrose 4-phosphate + D-Fructose 6-phosphate (R08575, EC 2.2.1.2). Catalysed by transaldolase: tal (SULPSESMR1_00289), tal (SULPSESMR1_02214).
(3) Sedoheptulose 7-phosphate + D-Glyceraldehyde 3-phosphate <=> D-Ribose 5-phosphate + D-Xylulose 5-phosphate (R01641, EC 2.2.1.1). Catalysed by transketolase: tktB, dxs, tktA.
(4) D-Xylulose 5-phosphate <=> D-Ribulose 5-phosphate. D-Ribulose 5-phosphate <=> D-Xylulose 5-phosphate (R01529, EC 5.1.3.1). Catalysed by ribulose-phosphate 3-epimerase: rpe (SULPSESMR1_00258).
(5) D-Ribulose 5-phosphate <=> D-Ribose 5-phosphate. D-Ribose 5-phosphate <=> D-Ribulose 5-phosphate (R01056, EC 5.3.1.6). Catalysed by ribose 5-phosphate isomerase A: rpiA (SULPSESMR1_00827); ribose 5-phosphate isomerase B: rpiB (SULPSESMR1_01745).

[Serine biosynthesis, glycerate-3P => serine (module M00020, complete in this genome)]
(1) 3-Phospho-D-glycerate <=> 3-Phosphonooxypyruvate. 3-Phospho-D-glycerate + NAD+ <=> 3-Phosphonooxypyruvate + NADH + H+ (R01513, EC 1.1.1.95). Catalysed by D-3-phosphoglycerate dehydrogenase / 2-oxoglutarate reductase: serA (SULPSESMR1_03244), yoaD (SULPSESMR1_04459).
(2) 3-Phosphonooxypyruvate <=> O-Phospho-L-serine. O-Phospho-L-serine + 2-Oxoglutarate <=> 3-Phosphonooxypyruvate + L-Glutamate (R04173, EC 2.6.1.52). Catalysed by phosphoserine aminotransferase: serC (SULPSESMR1_03245).
(3) O-Phospho-L-serine => L-Serine. O-Phospho-L-serine + H2O <=> L-Serine + Orthophosphate (R00582, EC 3.1.3.3). Catalysed by phosphoserine phosphatase: SULPSESMR1_03247.

[Citrate cycle, first carbon oxidation, oxaloacetate => 2-oxoglutarate (module M00010, complete in this genome)]
(1) Oxaloacetate + Acetyl-CoA => Citrate. Citrate + CoA <=> Acetyl-CoA + H2O + Oxaloacetate (R00351, EC 2.3.3.1). Catalysed by citrate synthase: aarA (SULPSESMR1_01786), citA (SULPSESMR1_04147).
(2) Citrate => Isocitrate. Citrate <=> cis-Aconitate + H2O (R01325, EC 4.2.1.3). Catalysed by aconitate hydratase A / 2-methylisocitrate dehydratase: acnA (SULPSESMR1_01049). Then: Isocitrate <=> cis-Aconitate + H2O (R01900, EC 4.2.1.3). Catalysed by aconitate hydratase A / 2-methylisocitrate dehydratase: acnA. Alternatively: Citrate <=> Isocitrate (R01324, EC 4.2.1.3). Catalysed by aconitate hydratase A / 2-methylisocitrate dehydratase: acnA.
(3) Isocitrate => 2-Oxoglutarate. Isocitrate + NADP+ <=> Oxalosuccinate + NADPH + H+ (R01899, EC 1.1.1.42). Catalysed by isocitrate dehydrogenase: icd (SULPSESMR1_00346), icd (SULPSESMR1_01572). Then: Oxalosuccinate <=> 2-Oxoglutarate + CO2 (R00268, EC 1.1.1.42). Catalysed by isocitrate dehydrogenase: icd. Alternatively: Isocitrate + NADP+ <=> 2-Oxoglutarate + CO2 + NADPH + H+ (R00267, EC 1.1.1.42). Catalysed by isocitrate dehydrogenase: icd.

[Proline biosynthesis, glutamate => proline (module M00015, complete in this genome)]
(1) L-Glutamate => L-Glutamyl 5-phosphate. ATP + L-Glutamate <=> ADP + L-Glutamyl 5-phosphate (R00239, EC 2.7.2.11). Catalysed by glutamate 5-kinase: proB (SULPSESMR1_01187), proB (SULPSESMR1_01493).
(2) L-Glutamyl 5-phosphate => L-Glutamate 5-semialdehyde. L-Glutamate 5-semialdehyde + Orthophosphate + NADP+ <=> L-Glutamyl 5-phosphate + NADPH + H+ (R03313, EC 1.2.1.41). Catalysed by glutamate-5-semialdehyde dehydrogenase: proA (SULPSESMR1_01189), proA (SULPSESMR1_01494).
(3) L-Glutamate 5-semialdehyde => (S)-1-Pyrroline-5-carboxylate. L-Glutamate 5-semialdehyde <=> (S)-1-Pyrroline-5-carboxylate + H2O (R03314). Non-enzymatic.
(4) (S)-1-Pyrroline-5-carboxylate => L-Proline. L-Proline + NADP+ <=> (S)-1-Pyrroline-5-carboxylate + NADPH + H+ (R01251, EC 1.5.1.2). Catalysed by pyrroline-5-carboxylate reductase: proC (SULPSESMR1_01188), proC (SULPSESMR1_02376), proC (SULPSESMR1_03394), SULPSESMR1_03589, proC (SULPSESMR1_03712), SULPSESMR1_04290.

[Arginine biosynthesis, ornithine => arginine (module M00844, complete in this genome)]
(1) Carbamoyl phosphate + L-Ornithine => L-Citrulline. Carbamoyl phosphate + L-Ornithine <=> Orthophosphate + L-Citrulline (R01398, EC 2.1.3.3). Catalysed by ornithine carbamoyltransferase: argF (SULPSESMR1_00454).
(2) L-Citrulline + L-Aspartate => N-(L-Arginino)succinate. ATP + L-Citrulline + L-Aspartate <=> AMP + Diphosphate + N-(L-Arginino)succinate (R01954, EC 6.3.4.5). Catalysed by argininosuccinate synthase: argG (SULPSESMR1_03171).
(3) N-(L-Arginino)succinate => L-Arginine + Fumarate. N-(L-Arginino)succinate <=> Fumarate + L-Arginine (R01086, EC 4.3.2.1). Catalysed by argininosuccinate lyase: argH (SULPSESMR1_00368).

[Cysteine biosynthesis, serine => cysteine (module M00021, complete in this genome)]
(1) L-Serine => O-Acetyl-L-serine. L-Serine + Acetyl-CoA <=> O-Acetyl-L-serine + CoA (R00586, EC 2.3.1.30). Catalysed by serine O-acetyltransferase: cysE (SULPSESMR1_01101).
(2) O-Acetyl-L-serine + Hydrogen sulfide => L-Cysteine. O-Acetyl-L-serine + Hydrogen sulfide <=> L-Cysteine + Acetate (R00897, EC 2.5.1.47). Catalysed by cysteine synthase: cysK (SULPSESMR1_01445).

[Methionine biosynthesis, aspartate => homoserine => methionine (module M00017, partly present)]
(1) L-Aspartate => 4-Phospho-L-aspartate. Reaction R00480 (lysC), as in step 1 of module M00016.
(2) 4-Phospho-L-aspartate => L-Aspartate 4-semialdehyde. Reaction R02291 (asd2), as in step 2 of module M00016.
(3) L-Aspartate 4-semialdehyde => L-Homoserine. L-Homoserine + NAD+ <=> L-Aspartate 4-semialdehyde + NADH + H+ (R01773, EC 1.1.1.3). Catalysed by homoserine dehydrogenase: hom (SULPSESMR1_02024). Alternatively: L-Homoserine + NADP+ <=> L-Aspartate 4-semialdehyde + NADPH + H+ (R01775, EC 1.1.1.3). Catalysed by homoserine dehydrogenase: hom.
(4) L-Homoserine => O-Succinyl-L-homoserine. Succinyl-CoA + L-Homoserine <=> CoA + O-Succinyl-L-homoserine (R01777, EC 2.3.1.46). Catalysed by homoserine O-succinyltransferase/O-acetyltransferase: metA (SULPSESMR1_01654).
(5) O-Succinyl-L-homoserine => L-Cystathionine. Reaction R03260. No gene is listed for this step.
(6) From the product of step 3: L-Homoserine => O-Phospho-L-homoserine. Reaction R01771. No gene is listed for this step.
(7) O-Phospho-L-homoserine => L-Cystathionine. Reaction R13363. No gene is listed for this step.
(8) L-Cystathionine => L-Homocysteine. L-Cystathionine + H2O <=> L-Homocysteine + Ammonia + Pyruvate (R01286, EC 4.4.1.13). Catalysed by cysteine-S-conjugate beta-lyase: patB (SULPSESMR1_02689).
(9) L-Homocysteine => L-Methionine. 5-Methyltetrahydrofolate + L-Homocysteine <=> Tetrahydrofolate + L-Methionine (R00946, EC 2.1.1.13). Catalysed by 5-methyltetrahydrofolate--homocysteine methyltransferase: metH (SULPSESMR1_01411), acsE (SULPSESMR1_01466), metH (SULPSESMR1_04911), metH (SULPSESMR1_04912).

[Phenylalanine biosynthesis, chorismate => phenylpyruvate => phenylalanine (module M00024, partly present)]
(1) Chorismate <=> Prephenate (R01715, EC 5.4.99.5). Catalysed by chorismate mutase: tyrA (SULPSESMR1_02717).
(2) Prephenate => Phenylpyruvate. Prephenate <=> Phenylpyruvate + H2O + CO2 (R01373, EC 4.2.1.51). Catalysed by prephenate dehydratase: pheA (SULPSESMR1_02771).
(3) Phenylpyruvate => L-Phenylalanine. L-Phenylalanine + 2-Oxoglutarate <=> Phenylpyruvate + L-Glutamate (R00694, EC 2.6.1.1, 2.6.1.9). Catalysed by aspartate aminotransferase: SULPSESMR1_00769; aspartate aminotransferase: tyrB (SULPSESMR1_03432); histidinol-phosphate aminotransferase: hisC.

[Isoleucine biosynthesis, pyruvate => 2-oxobutanoate (module M00535, partly present)]
(1) Pyruvate => (R)-2-Methylmalate. Reaction R07399. No gene is listed for this step.
(2) (R)-2-Methylmalate => 2-Methylmaleate. (R)-2-Methylmalate <=> 2-Methylmaleate + H2O (R03896, EC 4.2.1.35). Catalysed by 3-isopropylmalate/(R)-2-methylmalate dehydratase large subunit: leuC (SULPSESMR1_03403); 3-isopropylmalate/(R)-2-methylmalate dehydratase small subunit: leuD1 (SULPSESMR1_03401).
(3) 2-Methylmaleate => D-erythro-3-Methylmalate. 2-Methylmaleate + H2O <=> D-erythro-3-Methylmalate (R03898, EC 4.2.1.35). Catalysed by 3-isopropylmalate/(R)-2-methylmalate dehydratase large subunit: leuC; 3-isopropylmalate/(R)-2-methylmalate dehydratase small subunit: leuD1.
(4) D-erythro-3-Methylmalate => 2-Oxobutanoate. 2-Oxobutanoate + CO2 + NADH + H+ <=> D-erythro-3-Methylmalate + NAD+ (R00994, EC 1.1.1.85). Catalysed by 3-isopropylmalate dehydrogenase: leuB (SULPSESMR1_03397).

[Further reactions]
* N-Acetyl-L-citrulline => L-Citrulline. N-Acetyl-L-citrulline + H2O <=> Acetate + L-Citrulline (R09107, EC 3.5.1.16). Catalysed by acetylornithine deacetylase: ylmB, argE.
* L-Threonine => 2-Oxobutanoate. L-Threonine <=> 2-Oxobutanoate + Ammonia (R00996, EC 4.3.1.19). Catalysed by threonine dehydratase: tdcB (SULPSESMR1_02313), ilvA (SULPSESMR1_03170).
* L-Methionine => S-Adenosyl-L-methionine. Orthophosphate + Diphosphate + S-Adenosyl-L-methionine <=> ATP + L-Methionine + H2O (R00177, EC 2.5.1.6). Catalysed by S-adenosylmethionine synthetase: metK (SULPSESMR1_02293).
* L-Arginine => L-Ornithine + Urea. L-Arginine + H2O <=> L-Ornithine + Urea (R00551, EC 3.5.3.1). Catalysed by arginase: arcA (SULPSESMR1_01738).
* O-Phospho-L-homoserine => L-Threonine. O-Phospho-L-homoserine + H2O <=> L-Threonine + Orthophosphate (R01466, EC 4.2.3.1). Catalysed by threonine synthase: thrC (SULPSESMR1_02161).
* D-Fructose 1,6-bisphosphate <=> D-Glyceraldehyde 3-phosphate. D-Fructose 1,6-bisphosphate <=> Glycerone phosphate + D-Glyceraldehyde 3-phosphate (R01068, EC 4.1.2.13). Catalysed by fructose-bisphosphate aldolase, class I: fda (SULPSESMR1_01426).
* Prephenate => 3-(4-Hydroxyphenyl)pyruvate. Prephenate + NAD+ <=> 3-(4-Hydroxyphenyl)pyruvate + CO2 + NADH + H+ (R01728, EC 1.3.1.12). Catalysed by cyclohexadieny/prephenate dehydrogenase: tyrA (SULPSESMR1_02431).
* 3-(4-Hydroxyphenyl)pyruvate => L-Tyrosine. L-Tyrosine + 2-Oxoglutarate <=> 3-(4-Hydroxyphenyl)pyruvate + L-Glutamate (R00734, EC 2.6.1.1, 2.6.1.9). Catalysed by aspartate aminotransferase: SULPSESMR1_00769; aspartate aminotransferase: tyrB; histidinol-phosphate aminotransferase: hisC.
* L-Arogenate => L-Tyrosine. L-Arogenate + NAD+ <=> L-Tyrosine + CO2 + NADH + H+ (R00732, EC 1.3.1.43). Catalysed by cyclohexadieny/prephenate dehydrogenase: tyrA.
* L-Arogenate => L-Phenylalanine. L-Arogenate <=> L-Phenylalanine + H2O + CO2 (R00691, EC 4.2.1.51). Catalysed by prephenate dehydratase: pheA.
* D-Ribose 5-phosphate => 5-Phospho-alpha-D-ribose 1-diphosphate. ATP + D-Ribose 5-phosphate <=> AMP + 5-Phospho-alpha-D-ribose 1-diphosphate (R01049, EC 2.7.6.1). Catalysed by ribose-phosphate pyrophosphokinase: prs (SULPSESMR1_02414).
* N6-(L-1,3-Dicarboxypropyl)-L-lysine => L-Lysine. N6-(L-1,3-Dicarboxypropyl)-L-lysine + NAD+ + H2O <=> L-Lysine + 2-Oxoglutarate + NADH + H+ (R00715, EC 1.5.1.7). Catalysed by saccharopine dehydrogenase (NAD+, L-lysine forming): SULPSESMR1_02884.
* Pyruvate => Oxaloacetate. ATP + Pyruvate + HCO3- <=> ADP + Orthophosphate + Oxaloacetate (R00344, EC 6.4.1.1). Catalysed by pyruvate carboxylase: cfiB (SULPSESMR1_01960).
* 3-Methyl-2-oxobutanoic acid => alpha-Isopropylmalate. alpha-Isopropylmalate + CoA <=> Acetyl-CoA + 3-Methyl-2-oxobutanoic acid + H2O (R01213, EC 2.3.3.13). Catalysed by 2-isopropylmalate synthase: leuA (SULPSESMR1_00076), cimA (SULPSESMR1_01750).
* alpha-Isopropylmalate => (2R,3S)-3-Isopropylmalate. (2R,3S)-3-Isopropylmalate <=> alpha-Isopropylmalate (R10170, EC 4.2.1.33). Catalysed by 3-isopropylmalate/(R)-2-methylmalate dehydratase large subunit: leuC; 3-isopropylmalate/(R)-2-methylmalate dehydratase small subunit: leuD1.
* (2R,3S)-3-Isopropylmalate => 4-Methyl-2-oxopentanoate. (2R,3S)-3-Isopropylmalate + NAD+ <=> 4-Methyl-2-oxopentanoate + CO2 + NADH + H+ (R10052, EC 1.1.1.85). Catalysed by 3-isopropylmalate dehydrogenase: leuB.
* L-Aspartate <=> Oxaloacetate. L-Aspartate + 2-Oxoglutarate <=> Oxaloacetate + L-Glutamate (R00355, EC 2.6.1.1). Catalysed by aspartate aminotransferase: SULPSESMR1_00769; aspartate aminotransferase: tyrB.
* L-Glutamate => L-Glutamine. ATP + L-Glutamate + Ammonia <=> ADP + Orthophosphate + L-Glutamine (R00253, EC 6.3.1.2). Catalysed by glutamine synthetase: ipuC (SULPSESMR1_00029), glnA (SULPSESMR1_00280), puuA (SULPSESMR1_00800), puuA (SULPSESMR1_00802), glnA (SULPSESMR1_01065), puuA (SULPSESMR1_03817), glnT (SULPSESMR1_03830).
* L-Glutamine => L-Glutamate. 2 L-Glutamate + NADP+ <=> L-Glutamine + 2-Oxoglutarate + NADPH + H+ (R00114, EC 1.4.1.13). Catalysed by glutamate synthase (NADPH) large chain: gltB (SULPSESMR1_03070); glutamate synthase (NADPH) small chain: gltD (SULPSESMR1_03071).
* L-Threonine <=> Glycine. L-Threonine <=> Glycine + Acetaldehyde (R00751, EC 4.1.2.48). Catalysed by threonine aldolase: ltaE (SULPSESMR1_02411).
* Glycine <=> L-Serine. 5,10-Methylenetetrahydrofolate + Glycine + H2O <=> Tetrahydrofolate + L-Serine (R00945, EC 2.1.2.1). Catalysed by glycine hydroxymethyltransferase: glyA2 (SULPSESMR1_02361).
* L-Serine => Pyruvate. L-Serine <=> Pyruvate + Ammonia (R00220, EC 4.3.1.17, 4.3.1.19). Catalysed by L-serine dehydratase: tdcG (SULPSESMR1_00825); threonine dehydratase: tdcB, ilvA.
* L-Ornithine => L-Proline. L-Ornithine <=> L-Proline + Ammonia (R00671, EC 4.3.1.12). Catalysed by ornithine cyclodeaminase: arcB (SULPSESMR1_01739).
* (S)-1-Pyrroline-5-carboxylate => L-Proline. L-Proline + NAD+ <=> (S)-1-Pyrroline-5-carboxylate + NADH + H+ (R01248, EC 1.5.1.2). Catalysed by pyrroline-5-carboxylate reductase: proC, SULPSESMR1_03589, SULPSESMR1_04290.
* O-Phospho-L-serine => L-Cysteine. O-Phospho-L-serine + Hydrogen sulfide <=> L-Cysteine + Orthophosphate (R07274, EC 2.5.1.47). Catalysed by cysteine synthase: cysK.
* L-Histidinol => L-Histidine. L-Histidinol + 2 NAD+ + H2O <=> L-Histidine + 2 NADH + 2 H+ (R01158, EC 1.1.1.23). Catalysed by histidinol dehydrogenase: hisD.
* L-Leucine <=> 4-Methyl-2-oxopentanoate. L-Leucine + 2-Oxoglutarate <=> 4-Methyl-2-oxopentanoate + L-Glutamate (R01090, EC 2.6.1.42). Catalysed by branched-chain amino acid aminotransferase: ilvE.

[Modules complete in this genome]
* Valine/isoleucine biosynthesis, pyruvate => valine / 2-oxobutanoate => isoleucine (M00019)
* Serine biosynthesis, glycerate-3P => serine (M00020)
* Cysteine biosynthesis, serine => cysteine (M00021)
* Shikimate pathway, phosphoenolpyruvate + erythrose-4P => chorismate (M00022)
* Tryptophan biosynthesis, chorismate => tryptophan (M00023)
* Histidine biosynthesis, PRPP => histidine (M00026)
* Ornithine biosynthesis, glutamate => ornithine (M00028)
* Citrate cycle, first carbon oxidation, oxaloacetate => 2-oxoglutarate (M00010)
* Glycolysis, core module involving three-carbon compounds (M00002)
* PRPP biosynthesis, ribose-5P => PRPP (M00005)
* Pentose phosphate pathway, non-oxidative phase, fructose-6P => ribose-5P (M00007)
* Proline biosynthesis, glutamate => proline (M00015)
* Lysine biosynthesis, succinyl-DAP pathway, aspartate => lysine (M00016)
* Isoleucine biosynthesis, threonine => 2-oxobutanoate => isoleucine (M00570)
* Leucine biosynthesis, 2-oxoisovalerate => 2-oxoisocaproate (M00432)
* Arginine biosynthesis, ornithine => arginine (M00844)
